NT5049 (franciscozorrilla/melanie_screen_GEMs): Arginine and proline metabolism
Organism: an organism or community that the file does not name
27 reactions and 20 genes.
The model file names no subsystems; reactions are grouped by the subsystem or pathway that their identifiers have in BiGG, VMH, KEGG or MetaCyc, so a group may be only a fragment of its pathway.

- N2-Acetyl-L-ornithine + H2O => Acetate + Ornithine in the cytosol. Acetylornithine deacetylase (EC 3.5.1.16), encoded by NZ_LR699004_1_1606.
- Carbamoyl phosphate + Ornithine <=> L-Citrulline + H+ + Phosphate in the cytosol. Ornithine carbamoyltransferase (EC 2.1.3.3), encoded by NZ_LR699004_1_560.
- L-Aspartate + ATP + L-Citrulline => AMP + N(omega)-(L-Arginino)succinate + H+ + Diphosphate in the cytosol. Argininosuccinate synthase (EC 6.3.4.5), encoded by NZ_LR699004_1_1510 or NZ_LR699004_1_656.
- N(omega)-(L-Arginino)succinate <=> L-Arginine + Fumarate in the cytosol. Argininosuccinate lyase (EC 4.3.2.1), encoded by NZ_LR699004_1_1510.
- L-Arginine + H+ => Agmatine + CO2 in the cytosol. Arginine decarboxylase (EC 4.1.1.19), encoded by NZ_LR699004_1_977.
- Agmatine + H2O => Putrescine + Urea in the cytosol. Agmatinase (EC 3.5.3.11), encoded by NZ_LR699004_1_3674.
- S-Adenosylmethioninamine + Putrescine => 5-Methylthioadenosine + H+ + Spermidine in the cytosol. Spermidine synthase (EC 2.5.1.16), no gene assigned.
- 5-Methylthioadenosine + H2O => 5-Methylthio-D-ribose + Adenine in the cytosol. Methylthioadenosine nucleosidase (EC 3.2.2.9), encoded by NZ_LR699004_1_1465.
- Ornithine => Ammonium + L-Proline in the cytosol. Ornithine cyclodeaminase (EC 4.3.1.12), encoded by NZ_LR699004_1_4273.
- FAD + L-Proline => 1-Pyrroline-5-carboxylate + FADH2 + H+ in the cytosol. Proline dehydrogenase (EC 1.5.99.8), encoded by NZ_LR699004_1_3950.
- 1-Pyrroline-5-carboxylate + 2 H2O + NAD+ => L-Glutamate + H+ + NADH in the cytosol. 1-pyrroline-5-carboxylate dehydrogenase (EC 1.5.1.12), encoded by NZ_LR699004_1_3950.
- Acetyl-CoA + L-Glutamate => N-Acetyl-L-glutamate + CoA + H+ in the cytosol. N-acetylglutamate synthase (EC 2.3.1.1), no gene assigned.
- N-Acetyl-L-glutamate + ATP => N-Acetyl-L-glutamyl 5-phosphate + ADP in the cytosol. Acetylglutamate kinase (EC 2.7.2.8), encoded by NZ_LR699004_1_976.
- N-Acetyl-L-glutamate 5-semialdehyde + NADP+ + Phosphate <=> N-Acetyl-L-glutamyl 5-phosphate + H+ + NADPH in the cytosol. N-acetyl-g-glutamyl-phosphate reductase (EC 1.2.1.38), encoded by NZ_LR699004_1_655.
- N2-Acetyl-L-ornithine + 2-Oxoglutarate <=> N-Acetyl-L-glutamate 5-semialdehyde + L-Glutamate in the cytosol. Acetylornithine transaminase (EC 2.6.1.11), encoded by NZ_LR699004_1_654.
- N-Acetyl-L-glutamate 5-semialdehyde + H2O => Acetate + L-Glutamate 5-semialdehyde in the cytosol. N-acetylornithine deacetylase, encoded by NZ_LR699004_1_1606.
- L-Glutamate 5-semialdehyde => 1-Pyrroline-5-carboxylate + H+ + H2O in the cytosol. L-glutamate 5-semialdehyde dehydratase (spontaneous), spontaneous (no gene).
- 1-Pyrroline-5-carboxylate + 2 H+ + NADPH => NADP+ + L-Proline in the cytosol. Pyrroline-5-carboxylate reductase (EC 1.5.1.2), encoded by NZ_LR699004_1_653.
- 1-Pyrroline-5-carboxylate + 2 H+ + NADH => NAD+ + L-Proline in the cytosol. Pyrroline-5-carboxylate reductase(nadh) (EC 1.5.99.8), encoded by NZ_LR699004_1_653.
- ATP + L-Glutamate => ADP + L-Glutamate 5-phosphate in the cytosol. Glutamate 5-kinase (EC 2.7.2.11), encoded by NZ_LR699004_1_562.
- L-Glutamate 5-phosphate + H+ + NADPH => L-Glutamate 5-semialdehyde + NADP+ + Phosphate in the cytosol. Glutamate-5-semialdehyde dehydrogenase (EC 1.2.1.41), encoded by NZ_LR699004_1_561.
- L-Glutamate 5-phosphate + H+ + NADH => L-Glutamate 5-semialdehyde + NAD+ + Phosphate in the cytosol. Glutamate 5 semialdehyde dehydrogenase (EC 1.2.1.41), encoded by NZ_LR699004_1_561.
- 2-Oxoglutarate + Ornithine => L-Glutamate + L-Glutamate 5-semialdehyde in the cytosol. Ornithine transaminase (EC 2.6.1.13), encoded by NZ_LR699004_1_654.
- S-Adenosyl-L-methionine + H+ => S-Adenosylmethioninamine + CO2 in the cytosol. Adenosylmethionine decarboxylase (EC 4.1.1.50), encoded by NZ_LR699004_1_2734.
- H2O + L-Prolinylglycine => Glycine + L-Proline in the cytosol. Aminopeptidase (pro-gly), encoded by NZ_LR699004_1_1981.
- L-Arginine + H+ => Agmatine + CO2 in the periplasm. Arginine decarboxylase (EC 4.1.1.19), encoded by NZ_LR699004_1_977.
- 2 ATP + L-Glutamine + H2O + Bicarbonate => 2 ADP + Carbamoyl phosphate + L-Glutamate + 2 H+ + Phosphate in the cytosol. Carbamoyl-phosphate synthase (glutamine-hydrolysing) (EC 6.3.5.5), encoded by NZ_LR699004_1_4347 or NZ_LR699004_1_4388 or (NZ_LR699004_1_4347 and NZ_LR699004_1_4348).